1262925.0 (lanl/friendlyNets), a genome-scale metabolic model of Prevotella sp. CAG:386: subsystems with one or two reactions
The model file names no subsystems; reactions are grouped by the subsystem or pathway that their identifiers have in BiGG, VMH, KEGG or MetaCyc, so a group may be only a fragment of its pathway.

S-adenosyl-L-methionine cycle I
1. S-ribosylhomocysteine lyase (rxn05958_c0), EC 4.4.1.21
   S-Ribosylhomocysteine => Homocysteine + 4-5-dihydroxy-2-3-pentanedione  (cytosol)
   Genes: CDC24896.1

superpathway of (Kdo)2-lipid A biosynthesis
1. D-arabinose-5-phosphate aldose-ketose-isomerase (rxn01117_c0), EC 5.3.1.13
   D-Arabinose5-phosphate <=> D-Ribulose5-phosphate  (cytosol)
   Genes: CDC28486.1

Taurine and hypotaurine metabolism
1. ATP:acetate phosphotransferase (rxn00225_c0), EC 2.7.2.1, 2.7.2.15
   Acetate + ATP <=> Acetylphosphate + ADP  (cytosol)
   Genes: CDC25914.1
2. acetyl-CoA:phosphate acetyltransferase (rxn00173_c0), EC 2.3.1.8
   Phosphate + Acetyl-CoA <=> CoA + Acetylphosphate  (cytosol)
   Genes: CDC25913.1

2-deoxy-D-glucose 6-phosphate degradation
1. 2-deoxy-D-gluconate 3-dehydrogenase (rxn02842_c0), EC 1.1.1.125
   2-Deoxy-D-gluconate + NAD <=> 3-Dehydro-2-deoxy-D-gluconate + NADH + H+  (cytosol)
   Genes: CDC24571.1

Phenylalanine metabolism
1. acetaldehyde:NAD+ oxidoreductase (CoA-acetylating) (rxn00171_c0), EC 1.2.1.10
   Acetaldehyde + NAD + CoA <=> NADH + Acetyl-CoA + H+  (cytosol)
   Genes: CDC24513.1
2. L-Phenylalanine:2-oxoglutarate aminotransferase (rxn00493_c0), EC 2.6.1.1, 2.6.1.5, 2.6.1.57
   2-Oxoglutarate + L-Phenylalanine <=> L-Glutamate + Phenylpyruvate  (cytosol)
   Genes: CDC24309.1 or CDC28951.1 or CDC24273.1 or CDC28951.1

poly(ribitol phosphate) wall teichoic acid biosynthesis I (B. subtilis)
1. UDP-N-acetyl-D-mannosamine:N-acetyl-beta-D-glucosaminyldiphosphoundecaprenol beta-1,4-N-acetylmannosaminyltransferase (rxn03852_c0), EC 2.4.1.187
   UDP-N-acetyl-D-mannosamine + Undecaprenyl diphospho N-acetyl-glucosamine <=> N-Acetyl-beta-D-mannosaminyl-1,4-N-acetyl-D- glucosaminyldiphosphoundecaprenol + UDP  (cytosol)
   Genes: CDC25977.1

L-lysine biosynthesis I
1. L-Aspartate-4-semialdehyde hydro-lyase (adding pyruvate and cyclizing) (rxn01644_c0), EC 4.2.1.52
   L-Aspartate4-semialdehyde + Pyruvate => Dihydrodipicolinate + 2 H2O + H+  (cytosol)
   Genes: CDC25282.1

Carbon fixation in photosynthetic organisms
1. Sedoheptulose 1,7-bisphosphate D-glyceraldehyde-3-phosphate-lyase (rxn01334_c0), EC 4.1.2.-, 4.1.2.13
   Sedoheptulose 1,7-bisphosphate <=> D-Erythrose4-phosphate + Glycerone-phosphate  (cytosol)
   Genes: CDC24104.1
2. D-Fructose 6-phosphate:D-glyceraldehyde-3-phosphate glycolaldehyde transferase (rxn00785_c0), EC 2.2.1.1
   D-fructose-6-phosphate + Glyceraldehyde3-phosphate <=> D-Xylulose5-phosphate + D-Erythrose4-phosphate  (cytosol)
   Genes: CDC25255.1

1,3-propanediol biosynthesis (engineered)
1. D-glucose transport in via proton symport (rxn05573_c0)
   D-Glucose [extracellular space] + H+ [extracellular space] <=> D-Glucose [cytosol] + H+ [cytosol]
   Genes: CDC29262.1

rubber biosynthesis
1. Farnesyl diphosphate:Isopentenyl diphosphate farnesyl cistransferase (rxn03843_c0), EC 2.5.1.-
   Isopentenyldiphosphate + Farnesyldiphosphate => trans,trans,cis-Geranylgeranyl diphosphate + PPi + H+  (cytosol)
   Genes: CDC24552.1

Glutathione metabolism
1. L-cysteinylglycine dipeptidase (rxn00650_c0), EC 3.4.11.1, 3.4.11.2, 3.4.11.23
   Cys-Gly + H2O <=> Glycine + L-Cysteine  (cytosol)
   Genes: CDC28865.1 or CDC26202.1
2. Glutathione:hydrogen-peroxide oxidoreductase (rxn00205_c0), EC 1.11.1.9
   2 GSH + H2O2 => Oxidized glutathione + 2 H2O  (cytosol)
   Genes: CDC25247.1

ATP biosynthesis
1. F(1)-ATPase (rxn08173_c0), EC 3.6.3.14, 7.1.2.2
   ADP [cytosol] + Phosphate [cytosol] + 4 H+ [extracellular space] <=> H2O [cytosol] + ATP [cytosol] + 3 H+ [cytosol]
   Genes: (CDC26479.1 and CDC26490.1 and CDC26477.1 and CDC26488.1 and CDC26478.1) or CDC26482.1 or CDC26484.1 or CDC26485.1

Tyrosine metabolism
1. 4-fumarylacetoacetate fumarylhydrolase (rxn00993_c0), EC 3.7.1.2
   Acetoacetate + H+ + Fumarate <=> Fumarylacetoacetate + H2O  (cytosol)
   Genes: CDC24064.1

D-Alanine metabolism
1. alanine racemase (rxn00283_c0), EC 5.1.1.1
   L-Alanine <=> D-Alanine  (cytosol)
   Genes: CDC24883.1
2. D-AlanineD-Alanine ligase (ADP-forming) (rxn00851_c0), EC 6.3.2.4
   ATP + 2 D-Alanine => ADP + Phosphate + H+ + Ala-Ala  (cytosol)
   Genes: CDC24443.1

Butanoate metabolism
1. Acetoacetate:CoA ligase (AMP-forming) (rxn00988_c0), EC 6.2.1.16
   ATP + CoA + Acetoacetate => Acetoacetyl-CoA + PPi + AMP + H+  (cytosol)
   Genes: CDC25598.1 or CDC29133.1 or CDC25596.1

Glyoxylate and dicarboxylate metabolism
1. 4-hydroxy-2-oxoglutarate glyoxylate-lyase (pyruvate-forming) (rxn00328_c0), EC 4.1.3.16, 4.1.3.42
   4-Hydroxy-2-oxoglutarate <=> Glyoxalate + Pyruvate  (cytosol)
   Genes: CDC25948.1 and CDC25948.1
2. 2-Phosphoglycolate phosphohydrolase (rxn00980_c0), EC 3.1.3.18
   2-Phosphoglycolate + H2O => Glycolate + Phosphate  (cytosol)
   Genes: CDC26379.1

Sulfur metabolism
1. adenosine 3',5'-bisphosphate,sulfite:oxidized-thioredoxin oxidoreductase (3'-phosphoadenosine-5'-phosphosulfate -forming) (rxn05239_c0), EC 1.8.4.8
   3-phosphoadenylylsulfate + trdrd => Adenosine 3-5-bisphosphate + H+ + Sulfite + trdox  (cytosol)
   Genes: CDC25387.1

aerobic respiration I (cytochrome c)
1. fumarate reductase complex (i.e. FRD, involved in anaerobic respiration, repressed in aerobic respiration) (rxn09272_c0), EC 1.3.5.1, 1.3.99.1
   Succinate + Ubiquinone-8 <=> Fumarate + Ubiquinol-8  (cytosol)
   Genes: CDC26602.1 or CDC26612.1 or CDC26610.1 or CDC26604.1 or CDC26608.1

beta-Alanine metabolism
1. L-aspartate 1-carboxy-lyase (beta-alanine-forming) (rxn00346_c0), EC 4.1.1.11, 4.1.1.15
   L-Aspartate + H+ => beta-Alanine + CO2  (cytosol)
   Genes: CDC24950.1
2. (R)-Pantoate:beta-alanine ligase (AMP-forming) (rxn01791_c0), EC 6.3.2.1
   Pantoate + ATP + beta-Alanine => PPi + AMP + 2 H+ + PAN  (cytosol)
   Genes: CDC24949.1

long-chain fatty acid activation
1. acyl-coenzyme A ligase (rxn09449_c0), EC 6.2.1.3
   ocdca + ATP + CoA => PPi + AMP + H+ + strcoa  (cytosol)
   Genes: CDC25598.1 or CDC29133.1 or CDC25596.1
2. acyl-coenzyme A ligase (rxn05736_c0), EC 6.2.1.3
   Myristic acid + ATP + CoA => PPi + AMP + H+ + Myristoyl-CoA  (cytosol)
   Genes: CDC25598.1 or CDC29133.1 or CDC25596.1

Glycerolipid metabolism
1. Glycerol:NAD+ oxidoreductase (rxn00763_c0), EC 1.1.1.-, 1.1.1.1, 1.1.1.21
   Glycerol + NAD <=> NADH + H+ + D-Glyceraldehyde  (cytosol)
   Genes: CDC24513.1

Aminobenzoate degradation
1. 4-Nitrophenyl phosphate phosphohydrolase (rxn02166_c0), EC 3.1.3.1, 3.1.3.2, 3.1.3.41
   4-Nitrophenyl phosphate + H2O => PNP + Phosphate  (cytosol)
   Genes: CDC24043.1

9-decynoate biosynthesis
1. acyl-[acyl-carrier-protein] synthetase  (n-C10:0) (rxn08021_c0), EC 6.2.1.20
   ATP + Decanoate + ACP => PPi + AMP + H+ + Decanoyl-ACP  (cytosol)
   Genes: CDC28911.1

sedoheptulose bisphosphate bypass
1. ATP:Sedoheptulose 7-phosphate 1-phosphotransferase (rxn01343_c0), EC 2.7.1.11
   ATP + Sedoheptulose7-phosphate => ADP + H+ + Sedoheptulose 1,7-bisphosphate  (cytosol)
   Genes: CDC26492.1

superpathway of purine nucleotides de novo biosynthesis II
1. glycinamide ribonucleotide transformylase (rxn04783_c0), EC 2.1.2.-
   ATP + Formate + GAR => ADP + Phosphate + H+ + N-Formyl-GAR  (cytosol)
   Genes: CDC26783.1

Sphingolipid metabolism
1. Palmitoyl-CoA:L-serine C-palmitoyltransferase (decarboxylating) (rxn00948_c0), EC 2.3.1.50
   L-Serine + H+ + Palmitoyl-CoA => 3-Dehydrosphinganine + CoA + CO2  (cytosol)
   Genes: CDC25025.1

thiamine diphosphate biosynthesis I (E. coli)
1. thiamin phosphate synthase (rxn23043_c0), EC 2.5.1.3
   (2R,5Z)-4-methyl-5-[2-(phosphonatooxy)ethylidene]-2,5-dihydro-1,3-thiazole-2-carboxylate + 2 H+ + 4-Amino-2-methyl-5-diphosphomethylpyrimidine => CO2 + PPi + Thiamine phosphate  (cytosol)
   Genes: CDC27439.1

methylerythritol phosphate pathway I
1. rxn43581_c0, EC 1.17.7.3
   Oxidized-flavodoxins + H2O + 1-Hydroxy-2-methyl-2-butenyl 4-diphosphate <=> Reduced-flavodoxins + 2 H+ + 2-C-methyl-D-erythritol2-4-cyclodiphosphate  (cytosol)
   Genes: CDC24336.1

glycogen degradation I
1. maltodextrin phosphorylase (rxn26127_c0), EC 2.4.1.1
   Phosphate + Maltotetraose => Glucose-1-phosphate + Amylotriose  (cytosol)
   Genes: CDC25660.1

Nitrogen metabolism
1. carbamate hydro-lyase (rxn05064_c0), EC 3.5.1.110, 4.2.1.104
   Carbamate + 2 H+ => CO2 + NH3  (cytosol)

Lysine degradation
1. 6-Amino-2-oxohexanoate cyclation (rxn02916_c0)
   2-Oxo-6-aminocaproate => delta1-Piperideine-2-carboxylate + H2O + H+  (cytosol)

Tryptophan metabolism
1. rxn02989 (rxn02989_c0)
   2-Amino-3-carboxymuconate semialdehyde => H2O + Quinolinate  (cytosol)

L-lysine degradation VII
1. RXN-8243 (rxn24718_c0)
   H2O2 + 2-Oxo-6-aminocaproate => 5-Aminopentanoate + H2O + CO2  (cytosol)

Lipid A-core biosynthesis (E. coli K-12)
1. heptosyltransferase I (LPS core synthesis) (rxn08710_c0), EC 2.4.-.-
   kdo2-lipid a + ADP-L-glycero-D-manno-heptose + 3 H+ => heptosyl-kdo2-lipidA + ADP  (cytosol)
2. heptosyltransferase II (LPS core synthesis) (rxn08711_c0), EC 2.-.-.-
   ADP-L-glycero-D-manno-heptose + heptosyl-kdo2-lipidA => ADP + heptosyl-heptosyl-kdo2-lipidA  (cytosol)

pyridoxal 5'-phosphate biosynthesis II
1. pyridoxal 5'-phosphate synthase (glutamine hydrolyzing) (rxn21635_c0), EC 4.3.3.6
   L-Glutamine + ribose-5-phosphate + Glyceraldehyde3-phosphate => 3 H2O + Phosphate + Pyridoxal phosphate + L-Glutamate + H+  (cytosol)

superpathway of fatty acid biosynthesis II (plant)
1. acetoacetyl-[acyl-carrier protein] reductase (rxn25637_c0), EC 1.1.1.100
   NADPH + H+ + Acetoacetyl-ACP => Beta-3-hydroxybutyryl-ACPs + NADP  (cytosol)
2. crotonyl-[acp] reductase (rxn25743_c0), EC 1.3.1.9
   NADH + H+ + Crotonyl-ACPs => NAD + Butyryl-ACP  (cytosol)

fatty acid elongation -- saturated
1. beta-hydroxybutyryl acyl carrier protein dehydrase (rxn18935_c0), EC 4.2.1.58
   Beta-3-hydroxybutyryl-ACPs => Crotonyl-ACPs + H2O  (cytosol)

L-histidine degradation V
1. rxn45106_c0, EC 2.6.1.58
   Pyruvate + L-Histidine => L-Alanine  (cytosol)

mixed acid fermentation
1. phosphate:oxaloacetate carboxy-lyase (phosphorylating) (rxn20508_c0), EC 4.1.1.31
   Phosphate + Oxaloacetate => Phosphoenolpyruvate + H2CO3  (cytosol)